A KEGG organism pathway
Organism: Methanolobus psychrophilus (Prokaryotes > Archaea > Methanobacteriota > Methanolobus)
Derived from the reference map by orthology, which does not show that the pathway is active here.

Reaction sequence 1
1) Pyruvate => (S)-2-Acetolactate. (S)-2-Acetolactate + CO2 <=> 2 Pyruvate (R00226, EC 2.2.1.6). Catalysed by acetolactate synthase I/II/III large subunit: Mpsy_0437, Mpsy_0754, Mpsy_1667; acetolactate synthase I/III small subunit: Mpsy_0755.
2) (S)-2-Acetolactate <=> 3-Hydroxy-3-methyl-2-oxobutanoic acid (R05071, EC 1.1.1.86). Catalysed by ketol-acid reductoisomerase: Mpsy_0756.
3) 3-Hydroxy-3-methyl-2-oxobutanoic acid => (R)-2,3-Dihydroxy-3-methylbutanoate. (R)-2,3-Dihydroxy-3-methylbutanoate + NADP+ <=> 3-Hydroxy-3-methyl-2-oxobutanoic acid + NADPH + H+ (R04440, EC 1.1.1.86). Catalysed by ketol-acid reductoisomerase: Mpsy_0756.
* Alternative to steps 2-3: (S)-2-Acetolactate => (R)-2,3-Dihydroxy-3-methylbutanoate. (R)-2,3-Dihydroxy-3-methylbutanoate + NADP+ <=> (S)-2-Acetolactate + NADPH + H+ (R04439, EC 1.1.1.86). Catalysed by ketol-acid reductoisomerase: Mpsy_0756.
4) (R)-2,3-Dihydroxy-3-methylbutanoate => 3-Methyl-2-oxobutanoic acid. (R)-2,3-Dihydroxy-3-methylbutanoate <=> 3-Methyl-2-oxobutanoic acid + H2O (R04441, EC 4.2.1.9). Catalysed by dihydroxy-acid dehydratase: Mpsy_2831.
5) 3-Methyl-2-oxobutanoic acid <=> L-Valine. L-Valine + 2-Oxoglutarate <=> 3-Methyl-2-oxobutanoic acid + L-Glutamate (R01214, EC 2.6.1.42). Catalysed by branched-chain amino acid aminotransferase: Mpsy_1548.
6) New starting compound: 2-Oxobutanoate => (S)-2-Aceto-2-hydroxybutanoate. Pyruvate + 2-Oxobutanoate <=> (S)-2-Aceto-2-hydroxybutanoate + CO2 (R08648, EC 2.2.1.6). Catalysed by acetolactate synthase I/II/III large subunit: Mpsy_0437, Mpsy_0754, Mpsy_1667; acetolactate synthase I/III small subunit: Mpsy_0755.
7) (S)-2-Aceto-2-hydroxybutanoate <=> (R)-3-Hydroxy-3-methyl-2-oxopentanoate (R05069, EC 1.1.1.86). Catalysed by ketol-acid reductoisomerase: Mpsy_0756.
8) (R)-3-Hydroxy-3-methyl-2-oxopentanoate => (R)-2,3-Dihydroxy-3-methylpentanoate. (R)-2,3-Dihydroxy-3-methylpentanoate + NADP+ <=> (R)-3-Hydroxy-3-methyl-2-oxopentanoate + NADPH + H+ (R05068, EC 1.1.1.86). Catalysed by ketol-acid reductoisomerase: Mpsy_0756.
9) (R)-2,3-Dihydroxy-3-methylpentanoate => (S)-3-Methyl-2-oxopentanoic acid. (R)-2,3-Dihydroxy-3-methylpentanoate <=> (S)-3-Methyl-2-oxopentanoic acid + H2O (R05070, EC 4.2.1.9). Catalysed by dihydroxy-acid dehydratase: Mpsy_2831.
10) (S)-3-Methyl-2-oxopentanoic acid <=> L-Isoleucine. L-Isoleucine + 2-Oxoglutarate <=> (S)-3-Methyl-2-oxopentanoic acid + L-Glutamate (R02199, EC 2.6.1.42). Catalysed by branched-chain amino acid aminotransferase: Mpsy_1548.

Reaction sequence 2
1) Glycerone phosphate <=> D-Glyceraldehyde 3-phosphate. D-Glyceraldehyde 3-phosphate <=> Glycerone phosphate (R01015, EC 5.3.1.1). Catalysed by triosephosphate isomerase (TIM): Mpsy_1424.
2) D-Glyceraldehyde 3-phosphate <=> 3-Phospho-D-glyceroyl phosphate. D-Glyceraldehyde 3-phosphate + Orthophosphate + NAD+ <=> 3-Phospho-D-glyceroyl phosphate + NADH + H+ (R01061, EC 1.2.1.59). Catalysed by glyceraldehyde-3-phosphate dehydrogenase (NAD(P)+) (phosphorylating): Mpsy_2902. Alternatively: D-Glyceraldehyde 3-phosphate + Orthophosphate + NADP+ <=> 3-Phospho-D-glyceroyl phosphate + NADPH + H+ (R01063, EC 1.2.1.59). Catalysed by glyceraldehyde-3-phosphate dehydrogenase (NAD(P)+) (phosphorylating): Mpsy_2902.
3) 3-Phospho-D-glyceroyl phosphate <=> 3-Phospho-D-glycerate. ATP + 3-Phospho-D-glycerate <=> ADP + 3-Phospho-D-glyceroyl phosphate (R01512, EC 2.7.2.3). Catalysed by phosphoglycerate kinase: Mpsy_1179.
4) 3-Phospho-D-glycerate <=> 2-Phospho-D-glycerate. 2-Phospho-D-glycerate <=> 3-Phospho-D-glycerate (R01518, EC 5.4.2.12). Catalysed by 2,3-bisphosphoglycerate-independent phosphoglycerate mutase: Mpsy_0213, Mpsy_1562; 2,3-bisphosphoglycerate-independent phosphoglycerate mutase: Mpsy_2177.
5) 2-Phospho-D-glycerate <=> Phosphoenolpyruvate. 2-Phospho-D-glycerate <=> Phosphoenolpyruvate + H2O (R00658, EC 4.2.1.11). Catalysed by enolase 1/2/3: eno (Mpsy_1274).
6) Phosphoenolpyruvate => Pyruvate. ATP + Pyruvate <=> ADP + Phosphoenolpyruvate (R00200, EC 2.7.1.40). Catalysed by pyruvate kinase: Mpsy_1041.

Reaction sequence 3
1) Chorismate => Anthranilate. Chorismate + Ammonia <=> Anthranilate + Pyruvate + H2O (R00985, EC 4.1.3.27). Catalysed by anthranilate synthase component I: Mpsy_2047; anthranilate synthase component II: Mpsy_2046. Alternatively: Chorismate + L-Glutamine <=> Anthranilate + Pyruvate + L-Glutamate (R00986, EC 4.1.3.27). Catalysed by anthranilate synthase component I: Mpsy_2047; anthranilate synthase component II: Mpsy_2046.
2) Anthranilate => N-(5-Phospho-D-ribosyl)anthranilate. N-(5-Phospho-D-ribosyl)anthranilate + Diphosphate <=> Anthranilate + 5-Phospho-alpha-D-ribose 1-diphosphate (R01073, EC 2.4.2.18). Catalysed by anthranilate phosphoribosyltransferase: Mpsy_2049.
3) N-(5-Phospho-D-ribosyl)anthranilate <=> 1-(2-Carboxyphenylamino)-1-deoxy-D-ribulose 5-phosphate (R03509, EC 5.3.1.24). Catalysed by phosphoribosylanthranilate isomerase: Mpsy_2048.
4) 1-(2-Carboxyphenylamino)-1-deoxy-D-ribulose 5-phosphate => Indoleglycerol phosphate. 1-(2-Carboxyphenylamino)-1-deoxy-D-ribulose 5-phosphate <=> Indoleglycerol phosphate + CO2 + H2O (R03508, EC 4.1.1.48). Catalysed by indole-3-glycerol phosphate synthase: trpC (Mpsy_0486).
5) Indoleglycerol phosphate => L-Tryptophan. L-Serine + Indoleglycerol phosphate <=> L-Tryptophan + D-Glyceraldehyde 3-phosphate + H2O (R02722, EC 4.2.1.20). Catalysed by tryptophan synthase alpha chain: trpA (Mpsy_0488); tryptophan synthase beta chain: Mpsy_0487; tryptophan synthase beta chain: Mpsy_2700.

Reaction sequence 4
1) L-Glutamate => N-Acetyl-L-glutamate. Acetyl-CoA + L-Glutamate <=> CoA + N-Acetyl-L-glutamate (R00259, EC 2.3.1.1). Catalysed by amino-acid N-acetyltransferase: Mpsy_1378, Mpsy_2078; glutamate N-acetyltransferase / amino-acid N-acetyltransferase: Mpsy_1165.
2) N-Acetyl-L-glutamate => N-Acetyl-L-glutamate 5-phosphate. ATP + N-Acetyl-L-glutamate <=> ADP + N-Acetyl-L-glutamate 5-phosphate (R02649, EC 2.7.2.8). Catalysed by acetylglutamate kinase: Mpsy_1385.
3) N-Acetyl-L-glutamate 5-phosphate => N-Acetyl-L-glutamate 5-semialdehyde. N-Acetyl-L-glutamate 5-semialdehyde + Orthophosphate + NADP+ <=> N-Acetyl-L-glutamate 5-phosphate + NADPH + H+ (R03443, EC 1.2.1.38). Catalysed by N-acetyl-gamma-glutamyl-phosphate reductase: Mpsy_1164.
4) N-Acetyl-L-glutamate 5-semialdehyde => N-Acetylornithine. N-Acetylornithine + 2-Oxoglutarate <=> N-Acetyl-L-glutamate 5-semialdehyde + L-Glutamate (R02283, EC 2.6.1.11). Catalysed by acetylornithine/N-succinyldiaminopimelate aminotransferase: Mpsy_2324.
5) N-Acetylornithine => L-Ornithine. N-Acetylornithine + L-Glutamate <=> L-Ornithine + N-Acetyl-L-glutamate (R02282, EC 2.3.1.35). Catalysed by glutamate N-acetyltransferase / amino-acid N-acetyltransferase: Mpsy_1165.

Reaction sequence 5
1) Pyruvate => (R)-2-Methylmalate. Acetyl-CoA + Pyruvate + H2O <=> (R)-2-Methylmalate + CoA (R07399, EC 2.3.3.21). Catalysed by (R)-citramalate synthase: Mpsy_0753.
2) (R)-2-Methylmalate => 2-Methylmaleate. (R)-2-Methylmalate <=> 2-Methylmaleate + H2O (R03896, EC 4.2.1.35). Catalysed by 3-isopropylmalate/(R)-2-methylmalate dehydratase large subunit: Mpsy_1620; 3-isopropylmalate/(R)-2-methylmalate dehydratase small subunit: leuD (Mpsy_1924).
3) 2-Methylmaleate => D-erythro-3-Methylmalate. 2-Methylmaleate + H2O <=> D-erythro-3-Methylmalate (R03898, EC 4.2.1.35). Catalysed by 3-isopropylmalate/(R)-2-methylmalate dehydratase large subunit: Mpsy_1620; 3-isopropylmalate/(R)-2-methylmalate dehydratase small subunit: leuD.
4) D-erythro-3-Methylmalate => 2-Oxobutanoate. 2-Oxobutanoate + CO2 + NADH + H+ <=> D-erythro-3-Methylmalate + NAD+ (R00994, EC 1.1.1.85). Catalysed by 3-isopropylmalate dehydrogenase: Mpsy_1925.

Reaction sequence 6
1) Oxaloacetate + Acetyl-CoA => Citrate. Citrate + CoA <=> Acetyl-CoA + H2O + Oxaloacetate (R00351, EC 2.3.3.1, 2.3.3.3). Catalysed by citrate synthase: Mpsy_0127; citrate (Re)-synthase: Mpsy_1028.
2) Citrate => Isocitrate. Citrate <=> cis-Aconitate + H2O (R01325, EC 4.2.1.3). Catalysed by aconitate hydratase: Mpsy_0128. Then: Isocitrate <=> cis-Aconitate + H2O (R01900, EC 4.2.1.3). Catalysed by aconitate hydratase: Mpsy_0128. Alternatively: Citrate <=> Isocitrate (R01324, EC 4.2.1.3). Catalysed by aconitate hydratase: Mpsy_0128.
3) Isocitrate => 2-Oxoglutarate. Isocitrate + NAD+ <=> 2-Oxoglutarate + CO2 + NADH + H+ (R00709, EC 1.1.1.41). Catalysed by isocitrate dehydrogenase (NAD+): Mpsy_1029.

Reaction sequence 7
1) L-Glutamate => L-Glutamyl 5-phosphate. ATP + L-Glutamate <=> ADP + L-Glutamyl 5-phosphate (R00239, EC 2.7.2.11). Catalysed by glutamate 5-kinase: Mpsy_1152.
2) L-Glutamyl 5-phosphate => L-Glutamate 5-semialdehyde. L-Glutamate 5-semialdehyde + Orthophosphate + NADP+ <=> L-Glutamyl 5-phosphate + NADPH + H+ (R03313, EC 1.2.1.41). Catalysed by glutamate-5-semialdehyde dehydrogenase: proA (Mpsy_1151).
3) L-Glutamate 5-semialdehyde => (S)-1-Pyrroline-5-carboxylate. L-Glutamate 5-semialdehyde <=> (S)-1-Pyrroline-5-carboxylate + H2O (R03314). Non-enzymatic.
4) (S)-1-Pyrroline-5-carboxylate => L-Proline. L-Proline + NADP+ <=> (S)-1-Pyrroline-5-carboxylate + NADPH + H+ (R01251, EC 1.5.1.2). Catalysed by pyrroline-5-carboxylate reductase: Mpsy_2072.

Reaction sequence 8
1) D-Fructose 6-phosphate <=> D-arabino-Hex-3-ulose 6-phosphate. D-arabino-Hex-3-ulose 6-phosphate <=> D-Fructose 6-phosphate (R05339, EC 5.3.1.27). Catalysed by 6-phospho-3-hexuloisomerase: Mpsy_1625; 3-hexulose-6-phosphate synthase / 6-phospho-3-hexuloisomerase: Mpsy_1396.
2) D-arabino-Hex-3-ulose 6-phosphate <=> D-Ribulose 5-phosphate. D-Ribulose 5-phosphate + Formaldehyde <=> D-arabino-Hex-3-ulose 6-phosphate (R05338, EC 4.1.2.43). Catalysed by bifunctional enzyme Fae/Hps: Mpsy_1425; 3-hexulose-6-phosphate synthase / 6-phospho-3-hexuloisomerase: Mpsy_1396.
3) D-Ribulose 5-phosphate <=> D-Ribose 5-phosphate. D-Ribose 5-phosphate <=> D-Ribulose 5-phosphate (R01056, EC 5.3.1.6). Catalysed by ribose 5-phosphate isomerase A: Mpsy_0045.

Reaction sequence 9
1) Carbamoyl phosphate + L-Ornithine => L-Citrulline. Carbamoyl phosphate + L-Ornithine <=> Orthophosphate + L-Citrulline (R01398, EC 2.1.3.3). Catalysed by ornithine carbamoyltransferase: Mpsy_1079.
2) L-Citrulline + L-Aspartate => N-(L-Arginino)succinate. ATP + L-Citrulline + L-Aspartate <=> AMP + Diphosphate + N-(L-Arginino)succinate (R01954, EC 6.3.4.5). Catalysed by argininosuccinate synthase: Mpsy_2933.
3) N-(L-Arginino)succinate => L-Arginine + Fumarate. N-(L-Arginino)succinate <=> Fumarate + L-Arginine (R01086, EC 4.3.2.1). Catalysed by argininosuccinate lyase: Mpsy_0048.

Reaction sequence 10
1) L-Serine => O-Acetyl-L-serine. L-Serine + Acetyl-CoA <=> O-Acetyl-L-serine + CoA (R00586, EC 2.3.1.30). Catalysed by serine O-acetyltransferase: Mpsy_1741, Mpsy_2405.
2) O-Acetyl-L-serine + Hydrogen sulfide => L-Cysteine. O-Acetyl-L-serine + Hydrogen sulfide <=> L-Cysteine + Acetate (R00897, EC 2.5.1.47). Catalysed by cysteine synthase: Mpsy_1740.

Reaction sequence 11 (genes listed for only part of it)
1) L-Aspartate => 4-Phospho-L-aspartate. ATP + L-Aspartate <=> ADP + 4-Phospho-L-aspartate (R00480, EC 2.7.2.4). Catalysed by aspartate kinase: Mpsy_2178.
2) 4-Phospho-L-aspartate => L-Aspartate 4-semialdehyde. L-Aspartate 4-semialdehyde + Orthophosphate + NADP+ <=> 4-Phospho-L-aspartate + NADPH + H+ (R02291, EC 1.2.1.11). Catalysed by aspartate-semialdehyde dehydrogenase: Mpsy_1929.
3) L-Aspartate 4-semialdehyde => (2S,4S)-4-Hydroxy-2,3,4,5-tetrahydrodipicolinate. L-Aspartate 4-semialdehyde + Pyruvate <=> (2S,4S)-4-Hydroxy-2,3,4,5-tetrahydrodipicolinate + H2O (R10147, EC 4.3.3.7). Catalysed by 4-hydroxy-tetrahydrodipicolinate synthase: Mpsy_1400.
4) (2S,4S)-4-Hydroxy-2,3,4,5-tetrahydrodipicolinate => 2,3,4,5-Tetrahydrodipicolinate. 2,3,4,5-Tetrahydrodipicolinate + NAD+ + H2O <=> (2S,4S)-4-Hydroxy-2,3,4,5-tetrahydrodipicolinate + NADH + H+ (R04198, EC 1.17.1.8). Catalysed by 4-hydroxy-tetrahydrodipicolinate reductase: Mpsy_1399. Alternatively: 2,3,4,5-Tetrahydrodipicolinate + NADP+ + H2O <=> (2S,4S)-4-Hydroxy-2,3,4,5-tetrahydrodipicolinate + NADPH + H+ (R04199, EC 1.17.1.8). Catalysed by 4-hydroxy-tetrahydrodipicolinate reductase: Mpsy_1399.
5) 2,3,4,5-Tetrahydrodipicolinate => LL-2,6-Diaminoheptanedioate. LL-2,6-Diaminoheptanedioate + 2-Oxoglutarate <=> 2,3,4,5-Tetrahydrodipicolinate + L-Glutamate + H2O (R07613, EC 2.6.1.83). Catalysed by LL-diaminopimelate aminotransferase: Mpsy_0364.
6) LL-2,6-Diaminoheptanedioate => meso-2,6-Diaminoheptanedioate. Reaction R02735. No gene is listed for this step.
7) meso-2,6-Diaminoheptanedioate => L-Lysine. meso-2,6-Diaminoheptanedioate <=> L-Lysine + CO2 (R00451, EC 4.1.1.20). Catalysed by diaminopimelate decarboxylase: Mpsy_0076.

Reaction sequence 12 (genes listed for only part of it)
1) 5-Phospho-alpha-D-ribose 1-diphosphate => 1-(5-Phospho-D-ribosyl)-ATP. 1-(5-Phospho-D-ribosyl)-ATP + Diphosphate <=> ATP + 5-Phospho-alpha-D-ribose 1-diphosphate (R01071, EC 2.4.2.17). Catalysed by ATP phosphoribosyltransferase: hisG (Mpsy_0336), Mpsy_1892.
2) 1-(5-Phospho-D-ribosyl)-ATP => Phosphoribosyl-AMP. 1-(5-Phospho-D-ribosyl)-ATP + H2O <=> Phosphoribosyl-AMP + Diphosphate (R04035, EC 3.6.1.31). Catalysed by phosphoribosyl-ATP pyrophosphohydrolase: Mpsy_1621.
3) Phosphoribosyl-AMP => 5-(5-Phospho-D-ribosylaminoformimino)-1-(5-phosphoribosyl)-imidazole-4-carboxamide. Phosphoribosyl-AMP + H2O <=> 5-(5-Phospho-D-ribosylaminoformimino)-1-(5-phosphoribosyl)-imidazole-4-carboxamide (R04037, EC 3.5.4.19). Catalysed by phosphoribosyl-AMP cyclohydrolase: Mpsy_1858.
4) 5-(5-Phospho-D-ribosylaminoformimino)-1-(5-phosphoribosyl)-imidazole-4-carboxamide <=> N-(5'-Phospho-D-1'-ribulosylformimino)-5-amino-1-(5''-phospho-D-ribosyl)-4-imidazolecarboxamide (R04640, EC 5.3.1.16). Catalysed by phosphoribosylformimino-5-aminoimidazole carboxamide ribotide isomerase: Mpsy_1295, Mpsy_1891.
5) N-(5'-Phospho-D-1'-ribulosylformimino)-5-amino-1-(5''-phospho-D-ribosyl)-4-imidazolecarboxamide => D-erythro-1-(Imidazol-4-yl)glycerol 3-phosphate. N-(5'-Phospho-D-1'-ribulosylformimino)-5-amino-1-(5''-phospho-D-ribosyl)-4-imidazolecarboxamide + L-Glutamine <=> D-erythro-1-(Imidazol-4-yl)glycerol 3-phosphate + 1-(5'-Phosphoribosyl)-5-amino-4-imidazolecarboxamide + L-Glutamate (R04558, EC 4.3.2.10). Catalysed by imidazole glycerol-phosphate synthase subunit HisF: Mpsy_1595; imidazole glycerol-phosphate synthase subunit HisH: hisH (Mpsy_1832).
6) D-erythro-1-(Imidazol-4-yl)glycerol 3-phosphate => 3-(Imidazol-4-yl)-2-oxopropyl phosphate. D-erythro-1-(Imidazol-4-yl)glycerol 3-phosphate <=> 3-(Imidazol-4-yl)-2-oxopropyl phosphate + H2O (R03457, EC 4.2.1.19). Catalysed by imidazoleglycerol-phosphate dehydratase: hisB (Mpsy_1890).
7) 3-(Imidazol-4-yl)-2-oxopropyl phosphate => L-Histidinol phosphate. L-Histidinol phosphate + 2-Oxoglutarate <=> 3-(Imidazol-4-yl)-2-oxopropyl phosphate + L-Glutamate (R03243, EC 2.6.1.9). Catalysed by histidinol-phosphate aminotransferase: Mpsy_2325.
8) L-Histidinol phosphate => L-Histidinol. Reaction R03013. No gene is listed for this step.
9) L-Histidinol => L-Histidinal. L-Histidinol + NAD+ <=> L-Histidinal + NADH + H+ (R03012, EC 1.1.1.23). Catalysed by histidinol dehydrogenase: hisD (Mpsy_2705).
10) L-Histidinal => L-Histidine. L-Histidinal + H2O + NAD+ <=> L-Histidine + NADH + H+ (R01163, EC 1.1.1.23). Catalysed by histidinol dehydrogenase: hisD.

Reaction sequence 13 (genes listed for only part of it)
1) L-Aspartate => 4-Phospho-L-aspartate. Reaction R00480 (Mpsy_2178), as in step 1 of reaction sequence 11.
2) 4-Phospho-L-aspartate => L-Aspartate 4-semialdehyde. Reaction R02291 (Mpsy_1929), as in step 2 of reaction sequence 11.
3) L-Aspartate 4-semialdehyde => L-Homoserine. L-Homoserine + NAD+ <=> L-Aspartate 4-semialdehyde + NADH + H+ (R01773, EC 1.1.1.3). Catalysed by homoserine dehydrogenase: Mpsy_0818. Alternatively: L-Homoserine + NADP+ <=> L-Aspartate 4-semialdehyde + NADPH + H+ (R01775, EC 1.1.1.3). Catalysed by homoserine dehydrogenase: Mpsy_0818.
4) L-Homoserine => O-Succinyl-L-homoserine. Succinyl-CoA + L-Homoserine <=> CoA + O-Succinyl-L-homoserine (R01777, EC 2.3.1.46). Catalysed by homoserine O-acetyltransferase/O-succinyltransferase: Mpsy_0121.
5) O-Succinyl-L-homoserine => L-Cystathionine. Reaction R03260. No gene is listed for this step.
6) From the product of step 3: L-Homoserine => O-Phospho-L-homoserine. Reaction R01771. No gene is listed for this step.
7) O-Phospho-L-homoserine => L-Cystathionine. Reaction R13363. No gene is listed for this step.
8) L-Cystathionine => L-Homocysteine. Reaction R01286. No gene is listed for this step.
9) L-Homocysteine => L-Methionine. 5-Methyltetrahydropteroyltri-L-glutamate + L-Homocysteine <=> Tetrahydropteroyltri-L-glutamate + L-Methionine (R04405, EC 2.1.1.14). Catalysed by 5-methyltetrahydropteroyltriglutamate--homocysteine methyltransferase: Mpsy_1780.

Reaction sequence 14 (genes listed for only part of it)
1) Phosphoenolpyruvate + D-Erythrose 4-phosphate => 2-Dehydro-3-deoxy-D-arabino-heptonate 7-phosphate. Reaction R01826. No gene is listed for this step.
2) 2-Dehydro-3-deoxy-D-arabino-heptonate 7-phosphate => 3-Dehydroquinate. Reaction R03083. No gene is listed for this step.
3) 3-Dehydroquinate => 3-Dehydroshikimate. 3-Dehydroquinate <=> 3-Dehydroshikimate + H2O (R03084, EC 4.2.1.10). Catalysed by 3-dehydroquinate dehydratase I: Mpsy_1420.
4) 3-Dehydroshikimate => Shikimate. Shikimate + NADP+ <=> 3-Dehydroshikimate + NADPH + H+ (R02413, EC 1.1.1.25). Catalysed by shikimate dehydrogenase: Mpsy_1421.
5) Shikimate => Shikimate 3-phosphate. ATP + Shikimate <=> ADP + Shikimate 3-phosphate (R02412, EC 2.7.1.71). Catalysed by shikimate kinase: aroK (Mpsy_2432), Mpsy_2764.
6) Shikimate 3-phosphate => 5-O-(1-Carboxyvinyl)-3-phosphoshikimate. Phosphoenolpyruvate + Shikimate 3-phosphate <=> Orthophosphate + 5-O-(1-Carboxyvinyl)-3-phosphoshikimate (R03460, EC 2.5.1.19). Catalysed by 3-phosphoshikimate 1-carboxyvinyltransferase: Mpsy_0826.
7) 5-O-(1-Carboxyvinyl)-3-phosphoshikimate => Chorismate. 5-O-(1-Carboxyvinyl)-3-phosphoshikimate <=> Chorismate + Orthophosphate (R01714, EC 4.2.3.5). Catalysed by chorismate synthase: Mpsy_0388.

Reaction sequence 15
1) D-Ribulose 5-phosphate + Formaldehyde <=> D-arabino-Hex-3-ulose 6-phosphate. Reaction R05338 (Mpsy_1425, Mpsy_1396), as in step 2 of reaction sequence 8.
2) D-arabino-Hex-3-ulose 6-phosphate <=> D-Fructose 6-phosphate. Reaction R05339 (Mpsy_1625, Mpsy_1396), as in step 1 of reaction sequence 8.
3) D-Fructose 6-phosphate <=> D-Fructose 1,6-bisphosphate. ATP + D-Fructose 6-phosphate <=> ADP + D-Fructose 1,6-bisphosphate (R00756, EC 2.7.1.11). Catalysed by 6-phosphofructokinase 2: Mpsy_0697.
4) D-Fructose 1,6-bisphosphate <=> D-Glyceraldehyde 3-phosphate. D-Fructose 1,6-bisphosphate <=> Glycerone phosphate + D-Glyceraldehyde 3-phosphate (R01068, EC 4.1.2.13). Catalysed by fructose-bisphosphate aldolase / 6-deoxy-5-ketofructose 1-phosphate synthase: Mpsy_1203; fructose-bisphosphate aldolase / 2-amino-3,7-dideoxy-D-threo-hept-6-ulosonate synthase: Mpsy_1418, Mpsy_1446.

Reaction sequence 16
1) Chorismate <=> Prephenate (R01715, EC 5.4.99.5). Catalysed by chorismate mutase: Mpsy_2765.
2) Prephenate => Phenylpyruvate. Prephenate <=> Phenylpyruvate + H2O + CO2 (R01373, EC 4.2.1.51). Catalysed by prephenate dehydratase: Mpsy_0113.
3) Phenylpyruvate => L-Phenylalanine. L-Phenylalanine + 2-Oxoglutarate <=> Phenylpyruvate + L-Glutamate (R00694, EC 2.6.1.1, 2.6.1.9). Catalysed by aspartate aminotransferase: Mpsy_1624, Mpsy_2918; histidinol-phosphate aminotransferase: Mpsy_2325.

Reaction sequence 17
1) Chorismate => Prephenate. Reaction R01715 (Mpsy_2765), as in step 1 of reaction sequence 16.
2) Prephenate => 3-(4-Hydroxyphenyl)pyruvate. Prephenate + NAD+ <=> 3-(4-Hydroxyphenyl)pyruvate + CO2 + NADH + H+ (R01728, EC 1.3.1.12). Catalysed by prephenate dehydrogenase: Mpsy_1422.
3) 3-(4-Hydroxyphenyl)pyruvate => L-Tyrosine. L-Tyrosine + 2-Oxoglutarate <=> 3-(4-Hydroxyphenyl)pyruvate + L-Glutamate (R00734, EC 2.6.1.1, 2.6.1.9). Catalysed by aspartate aminotransferase: Mpsy_1624, Mpsy_2918; histidinol-phosphate aminotransferase: Mpsy_2325.

Reaction sequence 18 (genes listed for only part of it)
1) 3-Phospho-D-glycerate <=> 3-Phosphonooxypyruvate. 3-Phospho-D-glycerate + NAD+ <=> 3-Phosphonooxypyruvate + NADH + H+ (R01513, EC 1.1.1.95). Catalysed by D-3-phosphoglycerate dehydrogenase / 2-oxoglutarate reductase: Mpsy_0873.
2) 3-Phosphonooxypyruvate <=> O-Phospho-L-serine. Reaction R04173. No gene is listed for this step.
3) O-Phospho-L-serine => L-Serine. O-Phospho-L-serine + H2O <=> L-Serine + Orthophosphate (R00582, EC 3.1.3.3). Catalysed by phosphoserine phosphatase: Mpsy_1460.

Further reactions
* N-Succinyl-2-L-amino-6-oxoheptanedioate => N-Succinyl-LL-2,6-diaminoheptanedioate. N-Succinyl-LL-2,6-diaminoheptanedioate + 2-Oxoglutarate <=> N-Succinyl-2-L-amino-6-oxoheptanedioate + L-Glutamate (R04475, EC 2.6.1.17). Catalysed by acetylornithine/N-succinyldiaminopimelate aminotransferase: Mpsy_2324.
* L-Methionine => S-Adenosyl-L-methionine. Orthophosphate + Diphosphate + S-Adenosyl-L-methionine <=> ATP + L-Methionine + H2O (R00177, EC 2.5.1.6). Catalysed by S-adenosylmethionine synthetase: Mpsy_1284, Mpsy_1894.
* 2-Oxoglutarate + Acetyl-CoA => (R)-2-Hydroxybutane-1,2,4-tricarboxylate. Acetyl-CoA + H2O + 2-Oxoglutarate <=> (R)-2-Hydroxybutane-1,2,4-tricarboxylate + CoA (R00271, EC 2.3.3.14). Catalysed by methanogen homocitrate synthase: Mpsy_2899.
* (R)-2-Hydroxybutane-1,2,4-tricarboxylate => (Z)-But-1-ene-1,2,4-tricarboxylate. (R)-2-Hydroxybutane-1,2,4-tricarboxylate <=> (Z)-But-1-ene-1,2,4-tricarboxylate + H2O (R03444, EC 4.2.1.114). Catalysed by methanogen homoaconitase large subunit: Mpsy_2821; methanogen homoaconitase small subunit: Mpsy_2354.
* (Z)-But-1-ene-1,2,4-tricarboxylate => Homoisocitrate. Homoisocitrate <=> (Z)-But-1-ene-1,2,4-tricarboxylate + H2O (R04371, EC 4.2.1.114). Catalysed by methanogen homoaconitase large subunit: Mpsy_2821; methanogen homoaconitase small subunit: Mpsy_2354.
* (R)-2-Hydroxybutane-1,2,4-tricarboxylate <=> Homoisocitrate (R09720, EC 4.2.1.114). Catalysed by methanogen homoaconitase large subunit: Mpsy_2821; methanogen homoaconitase small subunit: Mpsy_2354.
* Homoisocitrate => 2-Oxoadipate. Homoisocitrate + NAD+ <=> 2-Oxoadipate + CO2 + NADH + H+ (R01934, EC 1.1.1.87). Catalysed by methanogen homoisocitrate dehydrogenase: Mpsy_2352.
* O-Phospho-L-homoserine => L-Threonine. O-Phospho-L-homoserine + H2O <=> L-Threonine + Orthophosphate (R01466, EC 4.2.3.1). Catalysed by threonine synthase: Mpsy_0334.
* L-Arogenate => L-Phenylalanine. L-Arogenate <=> L-Phenylalanine + H2O + CO2 (R00691, EC 4.2.1.51). Catalysed by prephenate dehydratase: Mpsy_0113.
* D-Ribose 5-phosphate => 5-Phospho-alpha-D-ribose 1-diphosphate. ATP + D-Ribose 5-phosphate <=> AMP + 5-Phospho-alpha-D-ribose 1-diphosphate (R01049, EC 2.7.6.1). Catalysed by ribose-phosphate pyrophosphokinase: Mpsy_1614.
* Pyruvate => Oxaloacetate. ATP + Pyruvate + HCO3- <=> ADP + Orthophosphate + Oxaloacetate (R00344, EC 6.4.1.1). Catalysed by pyruvate carboxylase subunit A: Mpsy_0927; pyruvate carboxylase subunit B: Mpsy_0926.
* 3-Methyl-2-oxobutanoic acid => alpha-Isopropylmalate. alpha-Isopropylmalate + CoA <=> Acetyl-CoA + 3-Methyl-2-oxobutanoic acid + H2O (R01213, EC 2.3.3.13). Catalysed by 2-isopropylmalate synthase: Mpsy_1811.
* alpha-Isopropylmalate => (2R,3S)-3-Isopropylmalate. (2R,3S)-3-Isopropylmalate <=> alpha-Isopropylmalate (R10170, EC 4.2.1.33). Catalysed by 3-isopropylmalate/(R)-2-methylmalate dehydratase large subunit: Mpsy_1620; 3-isopropylmalate/(R)-2-methylmalate dehydratase small subunit: leuD.
* (2R,3S)-3-Isopropylmalate => 4-Methyl-2-oxopentanoate. (2R,3S)-3-Isopropylmalate + NAD+ <=> 4-Methyl-2-oxopentanoate + CO2 + NADH + H+ (R10052, EC 1.1.1.85). Catalysed by 3-isopropylmalate dehydrogenase: Mpsy_1925.
* L-Aspartate <=> Oxaloacetate. L-Aspartate + 2-Oxoglutarate <=> Oxaloacetate + L-Glutamate (R00355, EC 2.6.1.1). Catalysed by aspartate aminotransferase: Mpsy_1624, Mpsy_2918.
* L-Aspartate => L-Asparagine. ATP + L-Aspartate + L-Glutamine + H2O <=> AMP + Diphosphate + L-Asparagine + L-Glutamate (R00578, EC 6.3.5.4). Catalysed by asparagine synthase (glutamine-hydrolysing): Mpsy_0507, Mpsy_0671.
* L-Glutamate => L-Glutamine. ATP + L-Glutamate + Ammonia <=> ADP + Orthophosphate + L-Glutamine (R00253, EC 6.3.1.2). Catalysed by glutamine synthetase: Mpsy_1369, Mpsy_1375.
* L-Glutamine => L-Glutamate. 2 L-Glutamate + NADP+ <=> L-Glutamine + 2-Oxoglutarate + NADPH + H+ (R00114, EC 1.4.1.13). Catalysed by glutamate synthase (NADPH) small chain: Mpsy_2379.
* Glycine <=> L-Serine. 5,10-Methylenetetrahydrofolate + Glycine + H2O <=> Tetrahydrofolate + L-Serine (R00945, EC 2.1.2.1). Catalysed by glycine hydroxymethyltransferase: glyA (Mpsy_1820).
* D-Fructose 6-phosphate <=> D-Fructose 1,6-bisphosphate. ADP + D-Fructose 6-phosphate <=> AMP + D-Fructose 1,6-bisphosphate (R05805, EC 2.7.1.146). Catalysed by ADP-dependent phosphofructokinase/glucokinase: Mpsy_1159, Mpsy_1160.
* (S)-1-Pyrroline-5-carboxylate => L-Proline. L-Proline + NAD+ <=> (S)-1-Pyrroline-5-carboxylate + NADH + H+ (R01248, EC 1.5.1.2). Catalysed by pyrroline-5-carboxylate reductase: Mpsy_2072.
* O-Phospho-L-serine => L-Cysteine. O-Phospho-L-serine + Hydrogen sulfide <=> L-Cysteine + Orthophosphate (R07274, EC 2.5.1.47). Catalysed by cysteine synthase: Mpsy_1740.
* L-Histidinol => L-Histidine. L-Histidinol + 2 NAD+ + H2O <=> L-Histidine + 2 NADH + 2 H+ (R01158, EC 1.1.1.23). Catalysed by histidinol dehydrogenase: hisD.
* L-Leucine <=> 4-Methyl-2-oxopentanoate. L-Leucine + 2-Oxoglutarate <=> 4-Methyl-2-oxopentanoate + L-Glutamate (R01090, EC 2.6.1.42). Catalysed by branched-chain amino acid aminotransferase: Mpsy_1548.

This pathway is Biosynthesis of amino acids - Methanolobus psychrophilus.
KEGG pathway mpy01230
Class: Pathway map

This map presents a modular architecture of the biosynthesis pathways of twenty amino acids, which may be viewed as consisting of the core part and its extensions. The core part is the KEGG module for conversion of three-carbon compounds from glyceraldehyde-3P to pyruvate, together with the pathways around serine and glycine. This KEGG module is the most conserved one in the KEGG MODULE database and is found in almost all the completely sequenced genomes. The extensions are the pathways containing the reaction modules RM001, RM033, RM032, and RM002 for biosynthesis of branched-chain amino acids (left) and basic amino acids (bottom), and the pathways for biosynthesis of histidine and aromatic amino acids (top right). It is interesting to note that the so-called essential amino acids that cannot be synthesized in human and other organisms generally appear in these extensions. Furthermore, the bottom extension of basic amino acids appears to be most divergent containing multiple pathways for lysine biosynthesis and multiple gene sets for arginine biosynthesis.

Modules complete in this genome
* Valine/isoleucine biosynthesis, pyruvate => valine / 2-oxobutanoate => isoleucine (M00019)
* Cysteine biosynthesis, serine => cysteine (M00021)
* Tryptophan biosynthesis, chorismate => tryptophan (M00023)
* Ornithine biosynthesis, glutamate => ornithine (M00028)
* Citrate cycle, first carbon oxidation, oxaloacetate => 2-oxoglutarate (M00010)
* Glycolysis, core module involving three-carbon compounds (M00002)
* PRPP biosynthesis, ribose-5P => PRPP (M00005)
* Proline biosynthesis, glutamate => proline (M00015)
* Isoleucine biosynthesis, pyruvate => 2-oxobutanoate (M00535)
* 2-Oxocarboxylic acid chain extension, 2-oxoglutarate => 2-oxoadipate => 2-oxopimelate => 2-oxosuberate (M00608)
* Pentose phosphate pathway, archaea, fructose-6P => ribose-5P (M00580)
* Leucine biosynthesis, 2-oxoisovalerate => 2-oxoisocaproate (M00432)
* Arginine biosynthesis, ornithine => arginine (M00844)
